Phenylalanine metabolism - Sorangium cellulosum So ce56
KEGG pathway scl00360
Organism: Sorangium cellulosum So ce56 (Prokaryotes > Bacteria > Myxococcota > Sorangium)
The steps and any description are KEGG's general ones. This genome's genes are matched to them by orthology.
Class: Metabolism > Amino acid metabolism

Reactions
(3S)-3-Hydroxyadipyl-CoA => 3-Oxoadipyl-CoA. (3S)-3-Hydroxyadipyl-CoA + NAD+ <=> 3-Oxoadipyl-CoA + NADH + H+ (R06941, EC 1.1.1.157). Catalysed by 3-hydroxybutyryl-CoA dehydrogenase: unnamed protein product (sce0251), unnamed protein product (sce7905).
Phenylpyruvate <=> L-Phenylalanine. L-Phenylalanine + 2-Oxoglutarate <=> Phenylpyruvate + L-Glutamate (R00694, EC 2.6.1.1, 2.6.1.9). Catalysed by aspartate aminotransferase: aspB1 (sce4477); histidinol-phosphate aminotransferase: hisC1 (sce2262), hisC2 (sce4215), hisC3 (sce8855), hisC4 (sce8915).
Phenylpyruvate => 2-Hydroxyphenylacetate. Phenylpyruvate + Oxygen <=> 2-Hydroxyphenylacetate + CO2 (R01372, EC 1.13.11.27). Catalysed by 4-hydroxyphenylpyruvate dioxygenase: hppD1 (sce4893), hppD2 (sce5979).
2-Phenylacetamide => Phenylacetic acid. 2-Phenylacetamide + H2O <=> Phenylacetic acid + Ammonia (R02540, EC 3.5.1.4). Catalysed by amidase: gatA1 (sce1497), gatA3 (sce3176), gatA5 (sce6000).
L-Phenylalanine => Phenethylamine. L-Phenylalanine <=> Phenethylamine + CO2 (R00699, EC 4.1.1.28). Catalysed by aromatic-L-amino-acid/L-tryptophan decarboxylase: sce2299.
Phenethylamine <=> Phenylacetaldehyde. Phenethylamine + Oxygen + H2O <=> Phenylacetaldehyde + Ammonia + Hydrogen peroxide (R02613, EC 1.4.3.4). Catalysed by monoamine oxidase: sce9156.
L-Phenylalanine => L-Tyrosine. Tetrahydrobiopterin + L-Phenylalanine + Oxygen <=> Dihydrobiopterin + L-Tyrosine + H2O (R01795, EC 1.14.16.1). Catalysed by phenylalanine-4-hydroxylase: phhA (sce5266).
